Methylacidiphylum fumariolicum Pic - GEMv1.0.2 (asaldivar93/teaching_m_models): Pentose phosphate pathway
Organism: an organism or community that the file does not name
11 reactions and 13 genes.
The model file names no subsystems; reactions are grouped by the subsystem or pathway that their identifiers have in BiGG, VMH, KEGG or MetaCyc, so a group may be only a fragment of its pathway.

reaction | equation | compartment | EC | gene rule | PMID
SBP: Sedoheptulose-bisphosphatase | D-sedoheptulose 1,7-bisphosphate + H2O → D-sedoheptulose 7-phosphate + phosphate | cytosol | 3.1.3.37 | glpX [KZZ20_RS09310] or KZZ20_RS10035 | -
TKT1: Transketolase | D-sedoheptulose 7-phosphate + D-glyceraldehyde 3-phosphate ⇌ α-D-ribose 5-phosphate + D-xylulose 5-phosphate | cytosol | 2.2.1.1 | tkt [KZZ20_RS10455] | -
RPI: Ribose-5-phosphate isomerase | α-D-ribose 5-phosphate ⇌ D-ribulose 5-phosphate | cytosol | 5.3.1.6 | rpiB [KZZ20_RS00775] | -
RPE: Ribulose 5-phosphate 3-epimerase | D-ribulose 5-phosphate ⇌ D-xylulose 5-phosphate | cytosol | 5.1.3.1 | KZZ20_RS01670 or rpe [KZZ20_RS09990] | -
TKT2: Transketolase | D-erythrose 4-phosphate + D-xylulose 5-phosphate ⇌ beta-D-fructofuranose 6-phosphate + D-glyceraldehyde 3-phosphate | cytosol | 2.2.1.1 | tkt [KZZ20_RS10455] | -
TALA: Transaldolase | D-sedoheptulose 7-phosphate + D-glyceraldehyde 3-phosphate ⇌ D-erythrose 4-phosphate + beta-D-fructofuranose 6-phosphate | cytosol | 2.2.1.2 | KZZ20_RS10480 or tal [KZZ20_RS09890] | -
FBA3: Sedoheptulose 1,7-bisphosphate D-glyceraldehyde-3-phosphate-lyase | D-sedoheptulose 1,7-bisphosphate ⇌ glycerone phosphate + D-erythrose 4-phosphate | cytosol | 4.1.2.13 | KZZ20_RS01160 | -
PKETX: Phosphoketolase (xylulose-5-phosphate utilizing) | phosphate + D-xylulose 5-phosphate → acetyl phosphate + D-glyceraldehyde 3-phosphate + H2O | cytosol | 4.1.2.9 | KZZ20_RS02605 | -
G6PDH2r: Glucose 6-phosphate dehydrogenase | D-glucopyranose 6-phosphate + NADP+ → 6-phospho D-glucono-1,5-lactone + NADPH + H+ | cytosol | 1.1.1.49 | zwf [KZZ20_RS01075] or zwf [KZZ20_RS01955] | -
PGL: 6-phosphogluconolactonase | 6-phospho D-glucono-1,5-lactone + H2O → D-gluconate 6-phosphate + H+ | cytosol | 3.1.1.31 | pgl [KZZ20_RS01960] | -
GND: Phosphogluconate dehydrogenase | D-gluconate 6-phosphate + NADP+ → CO2 + NADPH + D-ribulose 5-phosphate | cytosol | 1.1.1.44 | gndA [KZZ20_RS00780] | -

Genes: glpX, KZZ20_RS10035, KZZ20_RS01160, tkt, KZZ20_RS10480, tal, zwf, KZZ20_RS02605, pgl, KZZ20_RS01670, rpe, gndA, rpiB